Cardiolipin Biosynthesis CL(10:0/12:0/15:0/i-21:0) (SMP0176542, PW178234)

Organism: Homo sapiens
Category: Metabolic

Summary
Cardiolipin (CL) is an important component of the inner mitochondrial membrane where it constitutes about 20% of the total lipid composition. It is essential for the optimal function of numerous enzymes that are involved in mitochondrial energy metabolism (Wikipedia). Cardiolipin biosynthesis occurs mainly in the mitochondria, but there also exists an alternative synthesis route for CDP-diacylglycerol that takes place in the endoplasmic reticulum. This second route may supplement this pathway. All membrane-localized enzymes are coloured dark green in the image. First, dihydroxyacetone phosphate (or glycerone phosphate) from glycolysis is used by the cytosolic enzyme glycerol-3-phosphate dehydrogenase [NAD(+)] to synthesize sn-glycerol 3-phosphate. Second, the mitochondrial outer membrane enzyme glycerol-3-phosphate acyltransferase esterifies an acyl-group to the sn-1 position of sn-glycerol 3-phosphate to form 1-acyl-sn-glycerol 3-phosphate (lysophosphatidic acid or LPA). Third, the enzyme 1-acyl-sn-glycerol-3-phosphate acyltransferase converts LPA into phosphatidic acid (PA or 1,2-diacyl-sn-glycerol 3-phosphate) by esterifying an acyl-group to the sn-2 position of the glycerol backbone. PA is then transferred to the inner mitochondrial membrane to continue cardiolipin synthesis. Fourth, magnesium-dependent phosphatidate cytidylyltransferase catalyzes the conversion of PA into CDP-diacylglycerol. Fifth, CDP-diacylglycerol--glycerol-3-phosphate 3-phosphatidyltransferase synthesizes phosphatidylglycerophosphate (PGP). Sixth, phosphatidylglycerophosphatase and protein-tyrosine phosphatase dephosphorylates PGP to form phosphatidylglycerol (PG). Last, cardiolipin synthase catalyzes the synthesis of cardiolipin by transferring a phosphatidyl group from a second CDP-diacylglycerol to PG. It requires a divalent metal cation cofactor.

Proteins
Glycerol-3-phosphate dehydrogenase [NAD(+)], cytoplasmic (GPD1, P21695); 1-Acyl-sn-glycerol-3-phosphate acyltransferase epsilon (AGPAT5, Q9NUQ2); Phosphatidate cytidylyltransferase 2 (CDS2, O95674); CDP-diacylglycerol--glycerol-3-phosphate 3-phosphatidyltransferase, mitochondrial (PGS1, Q32NB8); Phosphatidylglycerophosphatase and protein-tyrosine phosphatase 1 (PTPMT1, Q8WUK0); Cardiolipin synthase (CRLS1, Q9UJA2); Glycerol-3-phosphate acyltransferase

Genes in the diagram
GPAM

Metabolites
CDP-DG(10:0/12:0); Coenzyme A; Cytidine monophosphate; Cytidine triphosphate; Decanoyl-CoA; Dihydroxyacetone phosphate; Glycerol 3-phosphate; Hydrogen Ion; Lauroyl-CoA; LysoPA(10:0/0:0); NAD; NADH; PA(10:0/12:0); PG(16:0/16:0); PGP(10:0/12:0); Phosphate; Pyrophosphate; Water

Reactions among these elements
1. Dihydroxyacetone phosphate + NADH => Glycerol 3-phosphate + NAD; enzyme: Glycerol-3-phosphate dehydrogenase [NAD(+)], cytoplasmic (GPD1)
2. Decanoyl-CoA + Glycerol 3-phosphate => Coenzyme A + LysoPA(10:0/0:0); enzyme: Glycerol-3-phosphate acyltransferase (GPAM), glycerol-3-phosphate acyltransferase
3. LysoPA(10:0/0:0) + Lauroyl-CoA => Coenzyme A + PA(10:0/12:0); enzyme: 1-Acyl-sn-glycerol-3-phosphate acyltransferase epsilon

References
PMID 16678169, PMID 21173190, PMID 22409430, PMID 18238778, PMID 16460752, PMID 24549054, PMID 7772607, PMID 14702039, PMID 17974005